Folate Biosynthesis in Corynebacterium glutamicum ATCC 13032
Subsystem of Corynebacterium_glutamicum_ATCC_13032_SEED_model (yw595/SEED), a genome-scale metabolic model of Corynebacterium glutamicum ATCC 13032. It holds 19 reactions and 13 genes.

1. chorismate:L-glutamine aminotransferase (rxn01257), EC 2.6.1.85
   L-Glutamine + Chorismate <=> L-Glutamate + ADC  (cytosol)
   Genes: (peg.2928) or (peg.879)

2. Tetrahydrofolate:L-glutamate gamma-ligase (ADP-forming) (rxn00689), EC 6.3.2.17
   ATP + L-Glutamate + Tetrahydrofolate => ADP + Phosphate + H+ + THF-L-glutamate  (cytosol)
   Genes: peg.2401

3. 7,8-dihydropteroate:L-glutamate ligase (ADP-forming) (rxn01603), EC 6.3.2.17
   ATP + L-Glutamate + Dihydropteroate => ADP + Phosphate + H+ + Dihydrofolate  (cytosol)
   Genes: peg.2401

4. 5,6,7,8-Tetrahydrofolate:NADP+ oxidoreductase (rxn00686), EC 1.5.1.3
   NADP + Tetrahydrofolate <=> NADPH + H+ + Dihydrofolate  (cytosol)
   Genes: peg.893

5. Dihydrofolate:NADP+ oxidoreductase (rxn01602), EC 1.5.1.3
   NADP + Dihydrofolate <=> NADPH + H+ + Folate  (cytosol)
   Genes: peg.893

6. 4-amino-4-deoxychorismate pyruvate-lyase (rxn03841), EC 4.1.3.38
   ADC => Pyruvate + H+ + ABEE  (cytosol)
   Genes: (peg.1505) or (peg.880)

7. 2-Amino-4-hydroxy-6-hydroxymethyl-7,8-dihydropteridine:4- (rxn02200), EC 2.5.1.15
   ABEE + 6-hydroxymethyl dihydropterin <=> H2O + Dihydropteroate  (cytosol)
   Genes: peg.1539

8. 2-Amino-4-hydroxy-6-hydroxymethyl-7,8-dihydropteridine- (rxn02201), EC 2.5.1.15
   ABEE + 2-Amino-4-hydroxy-6-hydroxymethyl-7-8-dihydropteridinediphosphate => PPi + Dihydropteroate  (cytosol)
   Genes: peg.1539

9. 2'-Deoxyinosine-5'-triphosphate pyrophosphohydrolase (rxn02518), EC 3.6.1.19
   H2O + dITP => PPi + dIMP  (cytosol)
   Genes: peg.855

10. Uridine triphosphate pyrophosphohydrolase (rxn00463), EC 3.6.1.8
   H2O + UTP => PPi + UMP  (cytosol)
   Genes: peg.855

11. dUTP nucleotidohydrolase (rxn01519), EC 3.6.1.23
   H2O + dUTP => PPi + dUMP  (cytosol)
   Genes: (peg.2630) or (peg.855)

12. 2-Amino-4-hydroxy-6-(D-erythro-1,2,3-trihydroxypropyl)-7,8- (rxn02504), EC 4.1.2.25
   Dihydroneopterin <=> Glycolaldehyde + 6-hydroxymethyl dihydropterin  (cytosol)
   Genes: peg.1538

13. ATP:2-amino-4-hydroxy-6-hydroxymethyl-7,8-dihydropteridine (rxn02503), EC 2.7.6.3
   ATP + 6-hydroxymethyl dihydropterin <=> AMP + 2-Amino-4-hydroxy-6-hydroxymethyl-7-8-dihydropteridinediphosphate  (cytosol)
   Genes: peg.1537

14. 2'-Deoxyguanosine 5'-triphosphate pyrophosphohydrolase (rxn01351), EC 3.6.1.19
   H2O + dGTP => PPi + dGMP  (cytosol)
   Genes: peg.855

15. 5,10-Methylenetetrahydrofolate:glycine hydroxymethyltransferase (rxn00692), EC 2.1.2.1
   H2O + Glycine + 5-10-Methylenetetrahydrofolate <=> L-Serine + Tetrahydrofolate  (cytosol)
   Genes: peg.878

16. XTP pyrophosphohydrolase (rxn01962), EC 3.6.1.19
   H2O + XTP => PPi + XMP  (cytosol)
   Genes: peg.855

17. 5,10-methylenetetrahydrofolate:NADP+ oxidoreductase (rxn00907), EC 1.5.1.5
   NADP + 5-10-Methylenetetrahydrofolate <=> NADPH + 5-10-Methenyltetrahydrofolate  (cytosol)
   Genes: peg.750

18. Guanosine 5'-triphosphate pyrophosphohydrolase (rxn00301), EC 3.6.1.8
   H2O + GTP => PPi + GMP  (cytosol)
   Genes: peg.855

19. Inosine 5'-triphosphate pyrophosphohydrolase (rxn00514), EC 3.6.1.8
   H2O + ITP => PPi + IMP  (cytosol)
   Genes: peg.855